# Biosynthesis of cofactors - Streptomyces sp. RLB1-33 (part 1 of 2)
KEGG pathway strl01240
Organism: Streptomyces sp. RLB1-33 (Prokaryotes > Bacteria > Actinomycetota > Streptomyces)
The steps and any description are KEGG's general ones. This genome's genes are matched to them by orthology.
Class: Pathway map

Heme biosynthesis, bacteria, glutamyl-tRNA => coproporphyrin III => heme (module M00926, complete in this genome):
1. L-Glutamyl-tRNA(Glu) => (S)-4-Amino-5-oxopentanoate. L-Glutamyl-tRNA(Glu) + NADPH + H+ <=> (S)-4-Amino-5-oxopentanoate + tRNA(Glu) + NADP+ (R04109, EC 1.2.1.70). Catalysed by glutamyl-tRNA reductase: HEP84_29320.
2. (S)-4-Amino-5-oxopentanoate => 5-Aminolevulinate. 5-Aminolevulinate <=> (S)-4-Amino-5-oxopentanoate (R02272, EC 5.4.3.8). Catalysed by glutamate-1-semialdehyde 2,1-aminomutase: hemL (HEP84_29660), HEP84_37600.
3. 5-Aminolevulinate => Porphobilinogen. 2 5-Aminolevulinate <=> Porphobilinogen + 2 H2O (R00036, EC 4.2.1.24). Catalysed by porphobilinogen synthase: hemB (HEP84_29335).
4. Porphobilinogen => Hydroxymethylbilane. 4 Porphobilinogen + H2O <=> Hydroxymethylbilane + 4 Ammonia (R00084, EC 2.5.1.61). Catalysed by hydroxymethylbilane synthase: hemC (HEP84_20420), hemC (HEP84_29325).
5. Hydroxymethylbilane => Uroporphyrinogen III. Hydroxymethylbilane <=> Uroporphyrinogen III + H2O (R03165, EC 4.2.1.75). Catalysed by uroporphyrinogen-III synthase: HEP84_21530; uroporphyrinogen III methyltransferase / synthase: HEP84_29330.
6. Uroporphyrinogen III => Coproporphyrinogen III. Uroporphyrinogen III <=> Coproporphyrinogen III + 4 CO2 (R03197, EC 4.1.1.37). Catalysed by uroporphyrinogen decarboxylase: hemE (HEP84_38065).
7. Coproporphyrinogen III => Coproporphyrin III. Coproporphyrinogen III + 3 Oxygen <=> Coproporphyrin III + 3 Hydrogen peroxide (R04178, EC 1.3.3.15). Catalysed by protoporphyrinogen/coproporphyrinogen III oxidase: hemG (HEP84_38090).
8. Coproporphyrin III => Fe-coproporphyrin III. Fe-coproporphyrin III + 2 H+ <=> Coproporphyrin III + Fe2+ (R11329, EC 4.99.1.9). Catalysed by protoporphyrin/coproporphyrin ferrochelatase: HEP84_37485.
9. Fe-coproporphyrin III => Heme. Fe-coproporphyrin III + 2 Hydrogen peroxide <=> Heme + 2 CO2 + 4 H2O (R11522, EC 1.3.98.5). Catalysed by hydrogen peroxide-dependent heme synthase: hemQ (HEP84_38095).

Siroheme biosynthesis, glutamyl-tRNA => siroheme (module M00846, complete in this genome):
1. L-Glutamyl-tRNA(Glu) => (S)-4-Amino-5-oxopentanoate. Reaction R04109 (HEP84_29320), as in step 1 of module M00926.
2. (S)-4-Amino-5-oxopentanoate => 5-Aminolevulinate. Reaction R02272 (hemL, HEP84_37600), as in step 2 of module M00926.
3. 5-Aminolevulinate => Porphobilinogen. Reaction R00036 (hemB), as in step 3 of module M00926.
4. Porphobilinogen => Hydroxymethylbilane. Reaction R00084 (hemC), as in step 4 of module M00926.
5. Hydroxymethylbilane => Uroporphyrinogen III. Reaction R03165 (HEP84_21530, HEP84_29330), as in step 5 of module M00926.
6. Uroporphyrinogen III => Precorrin 2. 2 S-Adenosyl-L-methionine + Uroporphyrinogen III <=> 2 S-Adenosyl-L-homocysteine + Precorrin 2 (R03194, EC 2.1.1.107). Catalysed by uroporphyrin-III C-methyltransferase / precorrin-2 dehydrogenase / sirohydrochlorin ferrochelatase: cobA (HEP84_12790); uroporphyrinogen III methyltransferase / synthase: HEP84_29330.
7. Precorrin 2 => Sirohydrochlorin. Precorrin 2 + NAD+ <=> Sirohydrochlorin + NADH + H+ (R03947, EC 1.3.1.76). Catalysed by uroporphyrin-III C-methyltransferase / precorrin-2 dehydrogenase / sirohydrochlorin ferrochelatase: cobA.
8. Sirohydrochlorin => Siroheme. Siroheme + 2 H+ <=> Fe2+ + Sirohydrochlorin (R02864, EC 4.99.1.4). Catalysed by uroporphyrin-III C-methyltransferase / precorrin-2 dehydrogenase / sirohydrochlorin ferrochelatase: cobA.

Pyrimidine ribonucleotide biosynthesis, UMP => UDP/UTP,CDP/CTP (module M00052, complete in this genome):
1. UMP <=> UDP. ATP + UMP <=> ADP + UDP (R00158, EC 2.7.4.22). Catalysed by uridylate kinase: pyrH (HEP84_36080).
2. UDP <=> UTP. ATP + UDP <=> ADP + UTP (R00156, EC 2.7.4.6). Catalysed by nucleoside-diphosphate kinase: ndk (HEP84_19580).
3. UTP => CTP. ATP + UTP + Ammonia <=> ADP + Orthophosphate + CTP (R00571, EC 6.3.4.2). Catalysed by CTP synthase: HEP84_14395. Alternatively: ATP + UTP + L-Glutamine + H2O <=> ADP + Orthophosphate + CTP + L-Glutamate (R00573, EC 6.3.4.2). Catalysed by CTP synthase: HEP84_14395.
4. CTP <=> CDP. ATP + CDP <=> ADP + CTP (R00570, EC 2.7.4.6). Catalysed by nucleoside-diphosphate kinase: ndk.

NAD biosynthesis, aspartate => quinolinate => NAD (module M00115, complete in this genome):
1. L-Aspartate => Iminoaspartate. L-Aspartate + Oxygen <=> Iminoaspartate + Hydrogen peroxide (R00481, EC 1.4.3.16). Catalysed by L-aspartate oxidase: HEP84_56465.
2. Iminoaspartate => Quinolinate. Quinolinate + 2 H2O + Orthophosphate <=> Iminoaspartate + Glycerone phosphate (R04292, EC 2.5.1.72). Catalysed by quinolinate synthase: nadA (HEP84_16775).
3. Quinolinate => Nicotinate D-ribonucleotide. Nicotinate D-ribonucleotide + Diphosphate + CO2 <=> Quinolinate + 5-Phospho-alpha-D-ribose 1-diphosphate (R03348, EC 2.4.2.19). Catalysed by nicotinate-nucleotide pyrophosphorylase (carboxylating): nadC (HEP84_49930).
4. Nicotinate D-ribonucleotide => Deamino-NAD+. ATP + Nicotinate D-ribonucleotide <=> Diphosphate + Deamino-NAD+ (R03005, EC 2.7.7.18). Catalysed by nicotinate-nucleotide adenylyltransferase: nadD (HEP84_19395).
5. Deamino-NAD+ => NAD+. ATP + Deamino-NAD+ + L-Glutamine + H2O <=> AMP + Diphosphate + NAD+ + L-Glutamate (R00257, EC 6.3.5.1). Catalysed by NAD+ synthase (glutamine-hydrolysing): HEP84_03090, HEP84_17230.

Pantothenate biosynthesis, valine/L-aspartate => pantothenate (module M00119, complete in this genome):
1. L-Valine <=> 3-Methyl-2-oxobutanoic acid. L-Valine + 2-Oxoglutarate <=> 3-Methyl-2-oxobutanoic acid + L-Glutamate (R01214, EC 2.6.1.42). Catalysed by branched-chain amino acid aminotransferase: HEP84_12725, HEP84_35170, HEP84_44435.
2. 3-Methyl-2-oxobutanoic acid => 2-Dehydropantoate. 5,10-Methylenetetrahydrofolate + 3-Methyl-2-oxobutanoic acid + H2O <=> Tetrahydrofolate + 2-Dehydropantoate (R01226, EC 2.1.2.11). Catalysed by 3-methyl-2-oxobutanoate hydroxymethyltransferase: panB (HEP84_17255).
3. 2-Dehydropantoate => (R)-Pantoate. (R)-Pantoate + NADP+ <=> 2-Dehydropantoate + NADPH + H+ (R02472, EC 1.1.1.169). Catalysed by 2-dehydropantoate 2-reductase: HEP84_17925, HEP84_41415.
4. New starting compound: L-Aspartate => beta-Alanine. L-Aspartate <=> beta-Alanine + CO2 (R00489, EC 4.1.1.11). Catalysed by aspartate 1-decarboxylase: panD (HEP84_44550).
5. (R)-Pantoate + beta-Alanine => Pantothenate. ATP + (R)-Pantoate + beta-Alanine <=> AMP + Diphosphate + Pantothenate (R02473, EC 6.3.2.1). Catalysed by pantoate--beta-alanine ligase: panC (HEP84_29030).

Coenzyme A biosynthesis, pantothenate => CoA (module M00120, complete in this genome):
1. Pantothenate => D-4'-Phosphopantothenate. ATP + Pantothenate <=> ADP + D-4'-Phosphopantothenate (R03018, EC 2.7.1.33). Catalysed by type I pantothenate kinase: coaA (HEP84_30715); type III pantothenate kinase: HEP84_29045.
2. D-4'-Phosphopantothenate => (R)-4'-Phosphopantothenoyl-L-cysteine. CTP + D-4'-Phosphopantothenate + L-Cysteine <=> CMP + Diphosphate + (R)-4'-Phosphopantothenoyl-L-cysteine (R04231, EC 6.3.2.5). Catalysed by phosphopantothenoylcysteine decarboxylase / phosphopantothenate---cysteine ligase: coaBC (HEP84_12335).
3. (R)-4'-Phosphopantothenoyl-L-cysteine => Pantetheine 4'-phosphate. (R)-4'-Phosphopantothenoyl-L-cysteine <=> Pantetheine 4'-phosphate + CO2 (R03269, EC 4.1.1.36). Catalysed by phosphopantothenoylcysteine decarboxylase / phosphopantothenate---cysteine ligase: coaBC.
4. Pantetheine 4'-phosphate => Dephospho-CoA. ATP + Pantetheine 4'-phosphate <=> Diphosphate + Dephospho-CoA (R03035, EC 2.7.7.3). Catalysed by pantetheine-phosphate adenylyltransferase: coaD (HEP84_35515).
5. Dephospho-CoA => CoA. ATP + Dephospho-CoA <=> ADP + CoA (R00130, EC 2.7.1.24). Catalysed by dephospho-CoA kinase: coaE (HEP84_15785).

Biotin biosynthesis, pimeloyl-ACP/CoA => biotin (module M00123, complete in this genome):
1. Pimeloyl-[acyl-carrier protein] => 8-Amino-7-oxononanoate. Pimeloyl-[acyl-carrier protein] + L-Alanine <=> 8-Amino-7-oxononanoate + Acyl-carrier protein + CO2 (R10124, EC 2.3.1.47). Catalysed by 8-amino-7-oxononanoate synthase: HEP84_10780.
2. New starting compound: Pimeloyl-CoA => 8-Amino-7-oxononanoate. Pimeloyl-CoA + L-Alanine <=> 8-Amino-7-oxononanoate + CoA + CO2 (R03210, EC 2.3.1.47). Catalysed by 8-amino-7-oxononanoate synthase: HEP84_10780.
3. 8-Amino-7-oxononanoate => 7,8-Diaminononanoate. S-Adenosyl-L-methionine + 8-Amino-7-oxononanoate <=> S-Adenosyl-4-methylthio-2-oxobutanoate + 7,8-Diaminononanoate (R03231, EC 2.6.1.62). Catalysed by adenosylmethionine---8-amino-7-oxononanoate aminotransferase: HEP84_10790.
4. 7,8-Diaminononanoate => Dethiobiotin. ATP + 7,8-Diaminononanoate + CO2 <=> ADP + Orthophosphate + Dethiobiotin (R03182, EC 6.3.3.3). Catalysed by dethiobiotin synthetase: bioD (HEP84_10795).
5. Dethiobiotin => Biotin. Dethiobiotin + Sulfur donor + 2 S-Adenosyl-L-methionine + 2 e- + 2 H+ <=> Biotin + 2 L-Methionine + 2 5'-Deoxyadenosine (R01078, EC 2.8.1.6). Catalysed by biotin synthase: bioB (HEP84_10785).

Adenine ribonucleotide biosynthesis, IMP => ADP,ATP (module M00049, complete in this genome):
1. IMP => N6-(1,2-Dicarboxyethyl)-AMP. GTP + IMP + L-Aspartate <=> GDP + Orthophosphate + N6-(1,2-Dicarboxyethyl)-AMP (R01135, EC 6.3.4.4). Catalysed by adenylosuccinate synthase: HEP84_28190.
2. N6-(1,2-Dicarboxyethyl)-AMP => AMP. N6-(1,2-Dicarboxyethyl)-AMP <=> Fumarate + AMP (R01083, EC 4.3.2.2). Catalysed by adenylosuccinate lyase: purB (HEP84_10900).
3. AMP => ADP. ATP + AMP <=> 2 ADP (R00127, EC 2.7.4.3). Catalysed by adenylate kinase: HEP84_30615.
4. ADP => ATP. ATP + NDP <=> ADP + Nucleoside triphosphate (R00331, EC 2.7.4.6). Catalysed by nucleoside-diphosphate kinase: ndk.

Lipoic acid biosynthesis, plants and bacteria, octanoyl-ACP => dihydrolipoyl-E2/H (module M00881, complete in this genome):
1. Octanoyl-[acp] => [Lipoyl-carrier protein E2]-N6-octanoyl-L-lysine. Octanoyl-[acp] + Lipoyl-carrier protein E2 <=> [Lipoyl-carrier protein E2]-N6-octanoyl-L-lysine + Acyl-carrier protein (R12427, EC 2.3.1.181). Catalysed by lipoyl(octanoyl) transferase: lipB (HEP84_16925), lipB (HEP84_50580).
2. [Lipoyl-carrier protein E2]-N6-octanoyl-L-lysine => Enzyme N6-(dihydrolipoyl)lysine. [Lipoyl-carrier protein E2]-N6-octanoyl-L-lysine + [Fe-S] cluster scaffold protein carrying a [4Fe-4S]2+ cluster + 2 S-Adenosyl-L-methionine + 2 Reduced [2Fe-2S] ferredoxin + 8 H+ <=> Enzyme N6-(dihydrolipoyl)lysine + [Fe-S] cluster scaffold protein + 2 Hydrogen sulfide + 4 Fe2+ + 2 L-Methionine + 2 5'-Deoxyadenosine + 2 Oxidized [2Fe-2S] ferredoxin (R12423, EC 2.8.1.8). Catalysed by lipoyl synthase: lipA (HEP84_16930).
3. From the substrate of step 1: Octanoyl-[acp] => [Glycine cleavage system H]-N6-octanoyl-L-lysine. Octanoyl-[acp] + Glycine cleavage system H <=> [Glycine cleavage system H]-N6-octanoyl-L-lysine + Acyl-carrier protein (R12428, EC 2.3.1.181). Catalysed by lipoyl(octanoyl) transferase: lipB.
4. [Glycine cleavage system H]-N6-octanoyl-L-lysine => Dihydrolipoylprotein. [Glycine cleavage system H]-N6-octanoyl-L-lysine + [Fe-S] cluster scaffold protein carrying a [4Fe-4S]2+ cluster + 2 S-Adenosyl-L-methionine + 2 Reduced [2Fe-2S] ferredoxin + 8 H+ <=> Dihydrolipoylprotein + [Fe-S] cluster scaffold protein + 2 Hydrogen sulfide + 4 Fe2+ + 2 L-Methionine + 2 5'-Deoxyadenosine + 2 Oxidized [2Fe-2S] ferredoxin (R12424, EC 2.8.1.8). Catalysed by lipoyl synthase: lipA.

Cobalamin biosynthesis, anaerobic, uroporphyrinogen III => sirohydrochlorin => cobyrinate a,c-diamide (module M00924, partly present):
1. Uroporphyrinogen III => Precorrin 2. Reaction R03194 (cobA, HEP84_29330), as in step 6 of module M00846.
2. Precorrin 2 => Sirohydrochlorin. Reaction R03947 (cobA), as in step 7 of module M00846.
3. Sirohydrochlorin => Cobalt-sirohydrochlorin. Sirohydrochlorin + Cobalt ion <=> Cobalt-sirohydrochlorin + 2 H+ (R05807, EC 4.99.1.3). Catalysed by sirohydrochlorin cobaltochelatase: HEP84_14890.
4. Cobalt-sirohydrochlorin => Cobalt-factor III. Cobalt-sirohydrochlorin + S-Adenosyl-L-methionine <=> Cobalt-factor III + S-Adenosyl-L-homocysteine (R05808, EC 2.1.1.151). Catalysed by precorrin-2/cobalt-factor-2 C20-methyltransferase: cobI (HEP84_14860).
5. Cobalt-factor III => Cobalt-precorrin 4. S-Adenosyl-L-methionine + Cobalt-factor III + Reduced acceptor <=> S-Adenosyl-L-homocysteine + Cobalt-precorrin 4 + Acceptor (R11580, EC 2.1.1.272). Catalysed by cobalt-precorrin 5A hydrolase / cobalt-factor III methyltransferase / precorrin-3B C17-methyltransferase: cobJ (HEP84_14880).
6. Cobalt-precorrin 4 => Cobalt-precorrin 5A. Cobalt-precorrin 4 + S-Adenosyl-L-methionine <=> Cobalt-precorrin 5A + S-Adenosyl-L-homocysteine (R05810, EC 2.1.1.271). Catalysed by precorrin-4/cobalt-precorrin-4 C11-methyltransferase: cobM (HEP84_14870).
7. Cobalt-precorrin 5A => Cobalt-precorrin 5B. Cobalt-precorrin 5A + H2O <=> Cobalt-precorrin 5B + Acetaldehyde (R07772, EC 3.7.1.12). Catalysed by cobalt-precorrin 5A hydrolase / cobalt-factor III methyltransferase / precorrin-3B C17-methyltransferase: cobJ.
8. Cobalt-precorrin 5B => Cobalt-precorrin 6. Reaction R07773. No gene is listed for this step.
9. Cobalt-precorrin 6 => Cobalt-dihydro-precorrin 6. Reaction R05812. No gene is listed for this step.
10. Cobalt-dihydro-precorrin 6 => Cobalt-precorrin 7. Cobalt-dihydro-precorrin 6 + S-Adenosyl-L-methionine <=> Cobalt-precorrin 7 + S-Adenosyl-L-homocysteine + CO2 (R07774, EC 2.1.1.196). Catalysed by precorrin-6B C5,15-methyltransferase / cobalt-precorrin-6B C5,C15-methyltransferase: cbiE (HEP84_12800), cbiE (HEP84_14875).
11. Cobalt-precorrin 7 => Cobalt-precorrin 8. Cobalt-precorrin 7 + S-Adenosyl-L-methionine <=> Cobalt-precorrin 8 + S-Adenosyl-L-homocysteine (R07775, EC 2.1.1.289). Catalysed by precorrin-6B C5,15-methyltransferase / cobalt-precorrin-6B C5,C15-methyltransferase: cbiE.
12. Cobalt-precorrin 8 <=> Cobyrinate (R05814, EC 5.4.99.60). Catalysed by precorrin-8X/cobalt-precorrin-8 methylmutase: HEP84_14885.
13. Cobyrinate => Cob(II)yrinate a,c diamide. Cobyrinate + 2 L-Glutamine + 2 ATP + 2 H2O <=> Cob(II)yrinate a,c diamide + 2 L-Glutamate + 2 ADP + 2 Orthophosphate (R05815, EC 6.3.5.11). Catalysed by cobyrinic acid a,c-diamide synthase: HEP84_14855.

Heme biosynthesis, plants and bacteria, glutamate => heme (module M00121, partly present):
1. L-Glutamate => L-Glutamyl-tRNA(Glu). tRNA(Glu) + L-Glutamate + ATP <=> L-Glutamyl-tRNA(Glu) + Diphosphate + AMP (R05578, EC 6.1.1.17). Catalysed by glutamyl-tRNA synthetase: gltX (HEP84_35365).
2. L-Glutamyl-tRNA(Glu) => (S)-4-Amino-5-oxopentanoate. Reaction R04109 (HEP84_29320), as in step 1 of module M00926.
3. (S)-4-Amino-5-oxopentanoate => 5-Aminolevulinate. Reaction R02272 (hemL, HEP84_37600), as in step 2 of module M00926.
4. 5-Aminolevulinate => Porphobilinogen. Reaction R00036 (hemB), as in step 3 of module M00926.
5. Porphobilinogen => Hydroxymethylbilane. Reaction R00084 (hemC), as in step 4 of module M00926.
6. Hydroxymethylbilane => Uroporphyrinogen III. Reaction R03165 (HEP84_21530, HEP84_29330), as in step 5 of module M00926.
7. Uroporphyrinogen III => Coproporphyrinogen III. Reaction R03197 (hemE), as in step 6 of module M00926.
8. Coproporphyrinogen III => Protoporphyrinogen IX. Reaction R03220 or R06895. No gene is listed for this step.
9. Protoporphyrinogen IX => Protoporphyrin. Protoporphyrinogen IX + 3 Oxygen <=> Protoporphyrin + 3 Hydrogen peroxide (R03222, EC 1.3.3.4). Catalysed by protoporphyrinogen/coproporphyrinogen III oxidase: hemG. Alternatively: Protoporphyrinogen IX + 3 Quinone <=> Protoporphyrin + 3 Hydroquinone (R09489, EC 1.3.5.3). Catalysed by menaquinone-dependent protoporphyrinogen oxidase: HEP84_48710.
10. Protoporphyrin => Heme. Protoporphyrin + Fe2+ <=> Heme + 2 H+ (R00310, EC 4.98.1.1). Catalysed by protoporphyrin/coproporphyrin ferrochelatase: HEP84_37485.

Cobalamin biosynthesis, cobyrinate a,c-diamide => cobalamin (module M00122, partly present):
1. Cob(II)yrinate a,c diamide => Adenosyl cobyrinate a,c diamide. 2 ATP + 2 Cob(II)yrinate a,c diamide + [Reduced NADPH---hemoprotein reductase] <=> 2 Triphosphate + 2 Adenosyl cobyrinate a,c diamide + [Oxidized NADPH---hemoprotein reductase] (R12184, EC 2.5.1.17). Catalysed by cob(I)alamin adenosyltransferase: HEP84_34340; cob(I)alamin adenosyltransferase: cobO (HEP84_14850).
2. Adenosyl cobyrinate a,c diamide => Adenosyl cobyrinate hexaamide. Adenosyl cobyrinate a,c diamide + 4 L-Glutamine + 4 ATP + 4 H2O <=> Adenosyl cobyrinate hexaamide + 4 L-Glutamate + 4 Orthophosphate + 4 ADP (R05225, EC 6.3.5.10). Catalysed by adenosylcobyric acid synthase: HEP84_14835.
3. Adenosyl cobyrinate hexaamide => Adenosyl cobinamide. ATP + Adenosyl cobyrinate hexaamide + (R)-1-Aminopropan-2-ol <=> ADP + Orthophosphate + Adenosyl cobinamide (R07302, EC 6.3.1.10). Catalysed by adenosylcobinamide-phosphate synthase: HEP84_14830.
4. Adenosyl cobinamide => Adenosyl cobinamide phosphate. Adenosyl cobinamide + ATP <=> Adenosyl cobinamide phosphate + ADP (R05221, EC 2.7.1.156). Catalysed by adenosylcobinamide kinase / adenosylcobinamide-phosphate guanylyltransferase: HEP84_16820. Alternatively: Adenosyl cobinamide + GTP <=> Adenosyl cobinamide phosphate + GDP (R06558, EC 2.7.1.156). Catalysed by adenosylcobinamide kinase / adenosylcobinamide-phosphate guanylyltransferase: HEP84_16820.
* Alternative to steps 3-4: Adenosyl cobyrinate hexaamide => Adenosyl cobinamide phosphate. Adenosyl cobyrinate hexaamide + D-1-Aminopropan-2-ol O-phosphate + ATP <=> Adenosyl cobinamide phosphate + ADP + Orthophosphate (R06529, EC 6.3.1.10). Catalysed by adenosylcobinamide-phosphate synthase: HEP84_14830.
5. Adenosyl cobinamide phosphate => Adenosine-GDP-cobinamide. Adenosyl cobinamide phosphate + GTP <=> Adenosine-GDP-cobinamide + Diphosphate (R05222, EC 2.7.7.62). Catalysed by adenosylcobinamide kinase / adenosylcobinamide-phosphate guanylyltransferase: HEP84_16820.
6. New starting compound: Dimethylbenzimidazole => N1-(5-Phospho-alpha-D-ribosyl)-5,6-dimethylbenzimidazole. Nicotinate D-ribonucleotide + Dimethylbenzimidazole <=> Nicotinate + N1-(5-Phospho-alpha-D-ribosyl)-5,6-dimethylbenzimidazole + H+ (R04148, EC 2.4.2.21). Catalysed by nicotinate-nucleotide--dimethylbenzimidazole phosphoribosyltransferase: cobT (HEP84_16830).
7. N1-(5-Phospho-alpha-D-ribosyl)-5,6-dimethylbenzimidazole => alpha-Ribazole. Reaction R04594. No gene is listed for this step.
8. Adenosine-GDP-cobinamide + alpha-Ribazole => Cobamide coenzyme. Cobamide coenzyme + GMP <=> Adenosine-GDP-cobinamide + alpha-Ribazole (R05223, EC 2.7.8.26). Catalysed by adenosylcobinamide-GDP ribazoletransferase: HEP84_16850.

Cobalamin biosynthesis, aerobic, uroporphyrinogen III => precorrin 2 => cobyrinate a,c-diamide (module M00925, partly present):
1. Uroporphyrinogen III => Precorrin 2. Reaction R03194 (cobA, HEP84_29330), as in step 6 of module M00846.
2. Precorrin 2 => Precorrin 3A. S-Adenosyl-L-methionine + Precorrin 2 <=> S-Adenosyl-L-homocysteine + Precorrin 3A + H+ (R03948, EC 2.1.1.130). Catalysed by precorrin-2/cobalt-factor-2 C20-methyltransferase: cobI.
3. Precorrin 3A => Precorrin 3B. Reaction R05217. No gene is listed for this step.
4. Precorrin 3B => Precorrin 4. S-Adenosyl-L-methionine + Precorrin 3B <=> S-Adenosyl-L-homocysteine + Precorrin 4 (R05180, EC 2.1.1.131). Catalysed by cobalt-precorrin 5A hydrolase / cobalt-factor III methyltransferase / precorrin-3B C17-methyltransferase: cobJ.
5. Precorrin 4 => Precorrin 5. S-Adenosyl-L-methionine + Precorrin 4 <=> S-Adenosyl-L-homocysteine + Precorrin 5 (R05181, EC 2.1.1.133). Catalysed by precorrin-4/cobalt-precorrin-4 C11-methyltransferase: cobM.
6. Precorrin 5 => Precorrin 6X. Precorrin 6X + Acetate + S-Adenosyl-L-homocysteine <=> Precorrin 5 + S-Adenosyl-L-methionine + H2O (R05219, EC 2.1.1.152). Catalysed by precorrin-6A synthase: cobF (HEP84_44110).
7. Precorrin 6X => Precorrin 6Y. Reaction R05150. No gene is listed for this step.
8. Precorrin 6Y => Precorrin 8X. 2 S-Adenosyl-L-methionine + Precorrin 6Y <=> 2 S-Adenosyl-L-homocysteine + Precorrin 8X + CO2 (R05149, EC 2.1.1.132). Catalysed by precorrin-6B C5,15-methyltransferase / cobalt-precorrin-6B C5,C15-methyltransferase: cbiE.
9. Precorrin 8X <=> Hydrogenobyrinate (R05177, EC 5.4.99.61). Catalysed by precorrin-8X/cobalt-precorrin-8 methylmutase: HEP84_14885.
10. Hydrogenobyrinate => Hydrogenobyrinate a,c diamide. Hydrogenobyrinate + 2 L-Glutamine + 2 ATP + 2 H2O <=> Hydrogenobyrinate a,c diamide + 2 Orthophosphate + 2 L-Glutamate + 2 ADP (R05224, EC 6.3.5.9). Catalysed by cobyrinic acid a,c-diamide synthase: HEP84_14855.
11. Hydrogenobyrinate a,c diamide => Cob(II)yrinate a,c diamide. Hydrogenobyrinate a,c diamide + Cobalt ion + ATP + H2O <=> Cob(II)yrinate a,c diamide + Orthophosphate + ADP + H+ (R05227, EC 6.6.1.2). Catalysed by cobaltochelatase CobN: cobN (HEP84_14840).

Riboflavin biosynthesis, plants and bacteria, GTP => riboflavin/FMN/FAD (module M00125, partly present):
1. GTP => 2,5-Diamino-6-(5-phospho-D-ribosylamino)pyrimidin-4(3H)-one. GTP + 4 H2O <=> Formate + 2,5-Diamino-6-(5-phospho-D-ribosylamino)pyrimidin-4(3H)-one + 2 Orthophosphate (R00425, EC 3.5.4.25). Catalysed by GTP cyclohydrolase II: ribA (HEP84_25190), ribA (HEP84_40045), ribA (HEP84_42455); 3,4-dihydroxy 2-butanone 4-phosphate synthase / GTP cyclohydrolase II: HEP84_12145.
2. 2,5-Diamino-6-(5-phospho-D-ribosylamino)pyrimidin-4(3H)-one => 5-Amino-6-(5'-phosphoribosylamino)uracil. Reaction R03459. No gene is listed for this step.
3. 5-Amino-6-(5'-phosphoribosylamino)uracil => 5-Amino-6-(5'-phospho-D-ribitylamino)uracil. Reaction R03458. No gene is listed for this step.
4. 5-Amino-6-(5'-phospho-D-ribitylamino)uracil => 5-Amino-6-(1-D-ribitylamino)uracil. Reaction R07280. No gene is listed for this step.
5. New starting compound: D-Ribulose 5-phosphate => L-3,4-Dihydroxybutan-2-one 4-phosphate. D-Ribulose 5-phosphate <=> L-3,4-Dihydroxybutan-2-one 4-phosphate + Formate (R07281, EC 4.1.99.12). Catalysed by 3,4-dihydroxy 2-butanone 4-phosphate synthase / GTP cyclohydrolase II: HEP84_12145.
6. 5-Amino-6-(1-D-ribitylamino)uracil + L-3,4-Dihydroxybutan-2-one 4-phosphate => 6,7-Dimethyl-8-(D-ribityl)lumazine. 5-Amino-6-(1-D-ribitylamino)uracil + L-3,4-Dihydroxybutan-2-one 4-phosphate <=> 6,7-Dimethyl-8-(D-ribityl)lumazine + 2 H2O + Orthophosphate (R04457, EC 2.5.1.78). Catalysed by 6,7-dimethyl-8-ribityllumazine synthase: ribH (HEP84_12140).
7. 6,7-Dimethyl-8-(D-ribityl)lumazine => Riboflavin. 2 6,7-Dimethyl-8-(D-ribityl)lumazine <=> Riboflavin + 5-Amino-6-(1-D-ribitylamino)uracil (R00066, EC 2.5.1.9). Catalysed by riboflavin synthase: HEP84_12155.
8. Riboflavin => FMN. ATP + Riboflavin <=> ADP + FMN (R00549, EC 2.7.1.26). Catalysed by riboflavin kinase / FMN adenylyltransferase: HEP84_36545.
9. FMN => FAD. ATP + FMN <=> Diphosphate + FAD (R00161, EC 2.7.7.2). Catalysed by riboflavin kinase / FMN adenylyltransferase: HEP84_36545.
